A KEGG organism pathway
Organism: Novilysobacter ciconiae (Prokaryotes > Bacteria > other Gammaproteobacteria > Novilysobacter)
Projected from a reference pathway through KEGG orthologs, so not all of it need apply to this organism.
Only part of this genome's gene assignments is listed here. (part 1 of 6)

## Reaction sequence 1
1. Acetyl-[acyl-carrier protein] + Malonyl-[acyl-carrier protein] <=> Acetoacetyl-[acp]. Acetyl-[acyl-carrier protein] + Malonyl-[acyl-carrier protein] <=> Acetoacetyl-[acp] + CO2 + Acyl-carrier protein (R04355, EC 2.3.1.179, 2.3.1.41). Catalysed by 3-oxoacyl-[acyl-carrier-protein] synthase I: INQ41_00635, fabB (INQ41_11295); 3-oxoacyl-[acyl-carrier-protein] synthase II: fabF (INQ41_09715).
2. Acetoacetyl-[acp] <=> (3R)-3-Hydroxybutanoyl-[acyl-carrier protein]. (3R)-3-Hydroxybutanoyl-[acyl-carrier protein] + NADP+ <=> Acetoacetyl-[acp] + NADPH + H+ (R04533, EC 1.1.1.100). Catalysed by 3-oxoacyl-[acyl-carrier protein] reductase: fabG (INQ41_00610), INQ41_07785, fabG (INQ41_09725), INQ41_11070.
3. (3R)-3-Hydroxybutanoyl-[acyl-carrier protein] <=> But-2-enoyl-[acyl-carrier protein]. (3R)-3-Hydroxybutanoyl-[acyl-carrier protein] <=> But-2-enoyl-[acyl-carrier protein] + H2O (R04428, EC 4.2.1.59). Catalysed by 3-hydroxyacyl-[acyl-carrier protein] dehydratase / trans-2-decenoyl-[acyl-carrier protein] isomerase: fabA (INQ41_11300); 3-hydroxyacyl-[acyl-carrier-protein] dehydratase: fabZ (INQ41_09400).
4. But-2-enoyl-[acyl-carrier protein] <=> Butyryl-[acp]. Butyryl-[acp] + NAD+ <=> But-2-enoyl-[acyl-carrier protein] + NADH + H+ (R04429, EC 1.3.1.9). Catalysed by enoyl-[acyl-carrier protein] reductase I: INQ41_09870. Alternatively: Butyryl-[acp] + NADP+ <=> But-2-enoyl-[acyl-carrier protein] + NADPH + H+ (R04430, EC 1.3.1.10). Catalysed by enoyl-[acyl-carrier protein] reductase I: INQ41_09870.
5. Butyryl-[acp] + Malonyl-[acyl-carrier protein] <=> 3-Oxohexanoyl-[acp]. Butyryl-[acp] + Malonyl-[acyl-carrier protein] <=> 3-Oxohexanoyl-[acp] + CO2 + Acyl-carrier protein (R04952, EC 2.3.1.179, 2.3.1.41). Catalysed by 3-oxoacyl-[acyl-carrier-protein] synthase I: INQ41_00635, fabB; 3-oxoacyl-[acyl-carrier-protein] synthase II: fabF.
6. 3-Oxohexanoyl-[acp] <=> (3R)-3-Hydroxyhexanoyl-[acyl-carrier protein]. (3R)-3-Hydroxyhexanoyl-[acyl-carrier protein] + NADP+ <=> 3-Oxohexanoyl-[acp] + NADPH + H+ (R04953, EC 1.1.1.100). Catalysed by 3-oxoacyl-[acyl-carrier protein] reductase: fabG, INQ41_07785, INQ41_11070.
7. (3R)-3-Hydroxyhexanoyl-[acyl-carrier protein] <=> trans-Hex-2-enoyl-[acp]. (3R)-3-Hydroxyhexanoyl-[acyl-carrier protein] <=> trans-Hex-2-enoyl-[acp] + H2O (R04954, EC 4.2.1.59). Catalysed by 3-hydroxyacyl-[acyl-carrier protein] dehydratase / trans-2-decenoyl-[acyl-carrier protein] isomerase: fabA; 3-hydroxyacyl-[acyl-carrier-protein] dehydratase: fabZ.
8. trans-Hex-2-enoyl-[acp] <=> Hexanoyl-[acp]. Hexanoyl-[acp] + NAD+ <=> trans-Hex-2-enoyl-[acp] + NADH + H+ (R04955, EC 1.3.1.9). Catalysed by enoyl-[acyl-carrier protein] reductase I: INQ41_09870. Alternatively: Hexanoyl-[acp] + NADP+ <=> trans-Hex-2-enoyl-[acp] + NADPH + H+ (R04956, EC 1.3.1.10). Catalysed by enoyl-[acyl-carrier protein] reductase I: INQ41_09870.
9. Hexanoyl-[acp] + Malonyl-[acyl-carrier protein] <=> 3-Oxooctanoyl-[acp]. Hexanoyl-[acp] + Malonyl-[acyl-carrier protein] <=> 3-Oxooctanoyl-[acp] + CO2 + Acyl-carrier protein (R04957, EC 2.3.1.179, 2.3.1.41). Catalysed by 3-oxoacyl-[acyl-carrier-protein] synthase I: INQ41_00635, fabB; 3-oxoacyl-[acyl-carrier-protein] synthase II: fabF.
10. 3-Oxooctanoyl-[acp] <=> (3R)-3-Hydroxyoctanoyl-[acyl-carrier protein]. (3R)-3-Hydroxyoctanoyl-[acyl-carrier protein] + NADP+ <=> 3-Oxooctanoyl-[acp] + NADPH + H+ (R04536, EC 1.1.1.100). Catalysed by 3-oxoacyl-[acyl-carrier protein] reductase: fabG, INQ41_07785, INQ41_11070.
11. (3R)-3-Hydroxyoctanoyl-[acyl-carrier protein] <=> trans-Oct-2-enoyl-[acp]. (3R)-3-Hydroxyoctanoyl-[acyl-carrier protein] <=> trans-Oct-2-enoyl-[acp] + H2O (R04537, EC 4.2.1.59). Catalysed by 3-hydroxyacyl-[acyl-carrier protein] dehydratase / trans-2-decenoyl-[acyl-carrier protein] isomerase: fabA; 3-hydroxyacyl-[acyl-carrier-protein] dehydratase: fabZ.
12. trans-Oct-2-enoyl-[acp] <=> Octanoyl-[acp]. Octanoyl-[acp] + NAD+ <=> trans-Oct-2-enoyl-[acp] + NADH + H+ (R04958, EC 1.3.1.9). Catalysed by enoyl-[acyl-carrier protein] reductase I: INQ41_09870. Alternatively: Octanoyl-[acp] + NADP+ <=> trans-Oct-2-enoyl-[acp] + NADPH + H+ (R04959, EC 1.3.1.10). Catalysed by enoyl-[acyl-carrier protein] reductase I: INQ41_09870.
13. Octanoyl-[acp] + Malonyl-[acyl-carrier protein] <=> 3-Oxodecanoyl-[acp]. Octanoyl-[acp] + Malonyl-[acyl-carrier protein] <=> 3-Oxodecanoyl-[acp] + CO2 + Acyl-carrier protein (R04960, EC 2.3.1.179, 2.3.1.41). Catalysed by 3-oxoacyl-[acyl-carrier-protein] synthase I: INQ41_00635, fabB; 3-oxoacyl-[acyl-carrier-protein] synthase II: fabF.
14. 3-Oxodecanoyl-[acp] <=> (3R)-3-Hydroxydecanoyl-[acyl-carrier protein]. (3R)-3-Hydroxydecanoyl-[acyl-carrier protein] + NADP+ <=> 3-Oxodecanoyl-[acp] + NADPH (R04534, EC 1.1.1.100). Catalysed by 3-oxoacyl-[acyl-carrier protein] reductase: fabG, INQ41_07785, INQ41_11070.
15. (3R)-3-Hydroxydecanoyl-[acyl-carrier protein] <=> trans-Dec-2-enoyl-[acp]. (3R)-3-Hydroxydecanoyl-[acyl-carrier protein] <=> trans-Dec-2-enoyl-[acp] + H2O (R04535, EC 4.2.1.59). Catalysed by 3-hydroxyacyl-[acyl-carrier protein] dehydratase / trans-2-decenoyl-[acyl-carrier protein] isomerase: fabA; 3-hydroxyacyl-[acyl-carrier-protein] dehydratase: fabZ.
16. trans-Dec-2-enoyl-[acp] <=> Decanoyl-[acp]. Decanoyl-[acp] + NAD+ <=> trans-Dec-2-enoyl-[acp] + NADH + H+ (R04961, EC 1.3.1.9). Catalysed by enoyl-[acyl-carrier protein] reductase I: INQ41_09870. Alternatively: Decanoyl-[acp] + NADP+ <=> trans-Dec-2-enoyl-[acp] + NADPH + H+ (R04962, EC 1.3.1.10). Catalysed by enoyl-[acyl-carrier protein] reductase I: INQ41_09870.
17. Decanoyl-[acp] + Malonyl-[acyl-carrier protein] <=> 3-Oxododecanoyl-[acp]. Decanoyl-[acp] + Malonyl-[acyl-carrier protein] <=> 3-Oxododecanoyl-[acp] + CO2 + Acyl-carrier protein (R04963, EC 2.3.1.179, 2.3.1.41). Catalysed by 3-oxoacyl-[acyl-carrier-protein] synthase I: INQ41_00635, fabB; 3-oxoacyl-[acyl-carrier-protein] synthase II: fabF.
18. 3-Oxododecanoyl-[acp] <=> (3R)-3-Hydroxydodecanoyl-[acyl-carrier protein]. (3R)-3-Hydroxydodecanoyl-[acyl-carrier protein] + NADP+ <=> 3-Oxododecanoyl-[acp] + NADPH + H+ (R04964, EC 1.1.1.100). Catalysed by 3-oxoacyl-[acyl-carrier protein] reductase: fabG, INQ41_07785, INQ41_11070.
19. (3R)-3-Hydroxydodecanoyl-[acyl-carrier protein] <=> trans-Dodec-2-enoyl-[acp]. (3R)-3-Hydroxydodecanoyl-[acyl-carrier protein] <=> trans-Dodec-2-enoyl-[acp] + H2O (R04965, EC 4.2.1.59). Catalysed by 3-hydroxyacyl-[acyl-carrier protein] dehydratase / trans-2-decenoyl-[acyl-carrier protein] isomerase: fabA; 3-hydroxyacyl-[acyl-carrier-protein] dehydratase: fabZ.
20. trans-Dodec-2-enoyl-[acp] <=> Dodecanoyl-[acyl-carrier protein]. Dodecanoyl-[acyl-carrier protein] + NAD+ <=> trans-Dodec-2-enoyl-[acp] + NADH + H+ (R04724, EC 1.3.1.9). Catalysed by enoyl-[acyl-carrier protein] reductase I: INQ41_09870. Alternatively: Dodecanoyl-[acyl-carrier protein] + NADP+ <=> trans-Dodec-2-enoyl-[acp] + NADPH + H+ (R04725, EC 1.3.1.10). Catalysed by enoyl-[acyl-carrier protein] reductase I: INQ41_09870.
21. Dodecanoyl-[acyl-carrier protein] + Malonyl-[acyl-carrier protein] <=> 3-Oxotetradecanoyl-[acp]. Dodecanoyl-[acyl-carrier protein] + Malonyl-[acyl-carrier protein] <=> 3-Oxotetradecanoyl-[acp] + CO2 + Acyl-carrier protein (R04726, EC 2.3.1.179, 2.3.1.41). Catalysed by 3-oxoacyl-[acyl-carrier-protein] synthase I: INQ41_00635, fabB; 3-oxoacyl-[acyl-carrier-protein] synthase II: fabF.
22. 3-Oxotetradecanoyl-[acp] <=> (3R)-3-Hydroxytetradecanoyl-[acyl-carrier protein]. (3R)-3-Hydroxytetradecanoyl-[acyl-carrier protein] + NADP+ <=> 3-Oxotetradecanoyl-[acp] + NADPH + H+ (R04566, EC 1.1.1.100). Catalysed by 3-oxoacyl-[acyl-carrier protein] reductase: fabG, INQ41_07785, INQ41_11070.
23. (3R)-3-Hydroxytetradecanoyl-[acyl-carrier protein] <=> trans-Tetradec-2-enoyl-[acp]. (3R)-3-Hydroxytetradecanoyl-[acyl-carrier protein] <=> trans-Tetradec-2-enoyl-[acp] + H2O (R04568, EC 4.2.1.59). Catalysed by 3-hydroxyacyl-[acyl-carrier protein] dehydratase / trans-2-decenoyl-[acyl-carrier protein] isomerase: fabA; 3-hydroxyacyl-[acyl-carrier-protein] dehydratase: fabZ.
24. trans-Tetradec-2-enoyl-[acp] <=> Tetradecanoyl-[acp]. Tetradecanoyl-[acp] + NAD+ <=> trans-Tetradec-2-enoyl-[acp] + NADH + H+ (R04966, EC 1.3.1.9). Catalysed by enoyl-[acyl-carrier protein] reductase I: INQ41_09870. Alternatively: Tetradecanoyl-[acp] + NADP+ <=> trans-Tetradec-2-enoyl-[acp] + NADPH + H+ (R04967, EC 1.3.1.10). Catalysed by enoyl-[acyl-carrier protein] reductase I: INQ41_09870.
25. Tetradecanoyl-[acp] + Malonyl-[acyl-carrier protein] <=> 3-Oxohexadecanoyl-[acp]. Tetradecanoyl-[acp] + Malonyl-[acyl-carrier protein] <=> 3-Oxohexadecanoyl-[acp] + CO2 + Acyl-carrier protein (R04968, EC 2.3.1.179, 2.3.1.41). Catalysed by 3-oxoacyl-[acyl-carrier-protein] synthase I: INQ41_00635, fabB; 3-oxoacyl-[acyl-carrier-protein] synthase II: fabF.
26. 3-Oxohexadecanoyl-[acp] <=> (3R)-3-Hydroxypalmitoyl-[acyl-carrier protein]. (3R)-3-Hydroxypalmitoyl-[acyl-carrier protein] + NADP+ <=> 3-Oxohexadecanoyl-[acp] + NADPH + H+ (R04543, EC 1.1.1.100). Catalysed by 3-oxoacyl-[acyl-carrier protein] reductase: fabG, INQ41_07785, INQ41_11070.
27. (3R)-3-Hydroxypalmitoyl-[acyl-carrier protein] <=> trans-Hexadec-2-enoyl-[acp]. (3R)-3-Hydroxypalmitoyl-[acyl-carrier protein] <=> trans-Hexadec-2-enoyl-[acp] + H2O (R04544, EC 4.2.1.59). Catalysed by 3-hydroxyacyl-[acyl-carrier protein] dehydratase / trans-2-decenoyl-[acyl-carrier protein] isomerase: fabA; 3-hydroxyacyl-[acyl-carrier-protein] dehydratase: fabZ.
28. trans-Hexadec-2-enoyl-[acp] <=> Hexadecanoyl-[acp]. Hexadecanoyl-[acp] + NAD+ <=> trans-Hexadec-2-enoyl-[acp] + NADH + H+ (R04969, EC 1.3.1.9). Catalysed by enoyl-[acyl-carrier protein] reductase I: INQ41_09870. Alternatively: Hexadecanoyl-[acp] + NADP+ <=> trans-Hexadec-2-enoyl-[acp] + NADPH + H+ (R04970, EC 1.3.1.10). Catalysed by enoyl-[acyl-carrier protein] reductase I: INQ41_09870.

## Reaction sequence 2 (genes listed for only part of it)
1. Palmitoyl-CoA <=> trans-Hexadec-2-enoyl-CoA. Reaction R01279.
2. trans-Hexadec-2-enoyl-CoA <=> (S)-3-Hydroxyhexadecanoyl-CoA. (S)-3-Hydroxyhexadecanoyl-CoA <=> trans-Hexadec-2-enoyl-CoA + H2O (R04738, EC 4.2.1.17). Catalysed by 3-hydroxyacyl-CoA dehydrogenase / enoyl-CoA hydratase / 3-hydroxybutyryl-CoA epimerase: INQ41_09680.
3. (S)-3-Hydroxyhexadecanoyl-CoA <=> 3-Oxopalmitoyl-CoA. (S)-3-Hydroxyhexadecanoyl-CoA + NAD+ <=> 3-Oxopalmitoyl-CoA + NADH + H+ (R04737, EC 1.1.1.35). Catalysed by 3-hydroxyacyl-CoA dehydrogenase / enoyl-CoA hydratase / 3-hydroxybutyryl-CoA epimerase: INQ41_09680; 3-hydroxyacyl-CoA dehydrogenase: INQ41_06485.
4. 3-Oxopalmitoyl-CoA <=> Tetradecanoyl-CoA + Acetyl-CoA. Tetradecanoyl-CoA + Acetyl-CoA <=> CoA + 3-Oxopalmitoyl-CoA (R03991, EC 2.3.1.16). Catalysed by acetyl-CoA acyltransferase: INQ41_06480.
5. Tetradecanoyl-CoA <=> trans-Tetradec-2-enoyl-CoA. Reaction R03990.
6. trans-Tetradec-2-enoyl-CoA <=> (S)-3-Hydroxytetradecanoyl-CoA. (S)-3-Hydroxytetradecanoyl-CoA <=> trans-Tetradec-2-enoyl-CoA + H2O (R04740, EC 4.2.1.17). Catalysed by 3-hydroxyacyl-CoA dehydrogenase / enoyl-CoA hydratase / 3-hydroxybutyryl-CoA epimerase: INQ41_09680.
7. (S)-3-Hydroxytetradecanoyl-CoA <=> 3-Oxotetradecanoyl-CoA. (S)-3-Hydroxytetradecanoyl-CoA + NAD+ <=> 3-Oxotetradecanoyl-CoA + NADH (R04739, EC 1.1.1.35). Catalysed by 3-hydroxyacyl-CoA dehydrogenase / enoyl-CoA hydratase / 3-hydroxybutyryl-CoA epimerase: INQ41_09680; 3-hydroxyacyl-CoA dehydrogenase: INQ41_06485.
8. 3-Oxotetradecanoyl-CoA <=> Lauroyl-CoA + Acetyl-CoA. Lauroyl-CoA + Acetyl-CoA <=> CoA + 3-Oxotetradecanoyl-CoA (R03858, EC 2.3.1.16). Catalysed by acetyl-CoA acyltransferase: INQ41_06480.
9. Lauroyl-CoA <=> 2-trans-Dodecenoyl-CoA. Reaction R03857.
10. 2-trans-Dodecenoyl-CoA <=> (S)-3-Hydroxydodecanoyl-CoA. (S)-3-Hydroxydodecanoyl-CoA <=> 2-trans-Dodecenoyl-CoA + H2O (R04170, EC 4.2.1.17). Catalysed by 3-hydroxyacyl-CoA dehydrogenase / enoyl-CoA hydratase / 3-hydroxybutyryl-CoA epimerase: INQ41_09680.
11. (S)-3-Hydroxydodecanoyl-CoA <=> 3-Oxododecanoyl-CoA. (S)-3-Hydroxydodecanoyl-CoA + NAD+ <=> 3-Oxododecanoyl-CoA + NADH + H+ (R04741, EC 1.1.1.35). Catalysed by 3-hydroxyacyl-CoA dehydrogenase / enoyl-CoA hydratase / 3-hydroxybutyryl-CoA epimerase: INQ41_09680; 3-hydroxyacyl-CoA dehydrogenase: INQ41_06485.
12. 3-Oxododecanoyl-CoA <=> Decanoyl-CoA + Acetyl-CoA. Decanoyl-CoA + Acetyl-CoA <=> CoA + 3-Oxododecanoyl-CoA (R04742, EC 2.3.1.16). Catalysed by acetyl-CoA acyltransferase: INQ41_06480.
13. Decanoyl-CoA <=> trans-Dec-2-enoyl-CoA. Reaction R04754.
14. trans-Dec-2-enoyl-CoA <=> (S)-Hydroxydecanoyl-CoA. (S)-Hydroxydecanoyl-CoA <=> trans-Dec-2-enoyl-CoA + H2O (R04744, EC 4.2.1.17). Catalysed by 3-hydroxyacyl-CoA dehydrogenase / enoyl-CoA hydratase / 3-hydroxybutyryl-CoA epimerase: INQ41_09680.
15. (S)-Hydroxydecanoyl-CoA <=> 3-Oxodecanoyl-CoA. (S)-Hydroxydecanoyl-CoA + NAD+ <=> 3-Oxodecanoyl-CoA + NADH + H+ (R04743, EC 1.1.1.35). Catalysed by 3-hydroxyacyl-CoA dehydrogenase: INQ41_06485.
16. 3-Oxodecanoyl-CoA <=> Octanoyl-CoA + Acetyl-CoA. Octanoyl-CoA + Acetyl-CoA <=> CoA + 3-Oxodecanoyl-CoA (R03778, EC 2.3.1.16). Catalysed by acetyl-CoA acyltransferase: INQ41_06480.
17. Octanoyl-CoA <=> trans-Oct-2-enoyl-CoA. Reaction R03777.
18. trans-Oct-2-enoyl-CoA <=> (S)-3-Hydroxyoctanoyl-CoA. (S)-3-Hydroxyoctanoyl-CoA <=> trans-Oct-2-enoyl-CoA + H2O (R04746, EC 4.2.1.17). Catalysed by 3-hydroxyacyl-CoA dehydrogenase / enoyl-CoA hydratase / 3-hydroxybutyryl-CoA epimerase: INQ41_09680.
19. (S)-3-Hydroxyoctanoyl-CoA <=> 3-Oxooctanoyl-CoA. (S)-3-Hydroxyoctanoyl-CoA + NAD+ <=> 3-Oxooctanoyl-CoA + NADH + H+ (R04745, EC 1.1.1.35). Catalysed by 3-hydroxyacyl-CoA dehydrogenase / enoyl-CoA hydratase / 3-hydroxybutyryl-CoA epimerase: INQ41_09680; 3-hydroxyacyl-CoA dehydrogenase: INQ41_06485.
20. 3-Oxooctanoyl-CoA <=> Hexanoyl-CoA + Acetyl-CoA. Hexanoyl-CoA + Acetyl-CoA <=> CoA + 3-Oxooctanoyl-CoA (R04747, EC 2.3.1.16). Catalysed by acetyl-CoA acyltransferase: INQ41_06480.
21. Hexanoyl-CoA <=> trans-Hex-2-enoyl-CoA. Reaction R04751.
22. trans-Hex-2-enoyl-CoA <=> (S)-Hydroxyhexanoyl-CoA. (S)-Hydroxyhexanoyl-CoA <=> trans-Hex-2-enoyl-CoA + H2O (R04749, EC 4.2.1.17). Catalysed by 3-hydroxyacyl-CoA dehydrogenase / enoyl-CoA hydratase / 3-hydroxybutyryl-CoA epimerase: INQ41_09680.
23. (S)-Hydroxyhexanoyl-CoA <=> 3-Oxohexanoyl-CoA. (S)-Hydroxyhexanoyl-CoA + NAD+ <=> 3-Oxohexanoyl-CoA + NADH + H+ (R04748, EC 1.1.1.35). Catalysed by 3-hydroxyacyl-CoA dehydrogenase / enoyl-CoA hydratase / 3-hydroxybutyryl-CoA epimerase: INQ41_09680; 3-hydroxyacyl-CoA dehydrogenase: INQ41_06485.
24. 3-Oxohexanoyl-CoA <=> Butanoyl-CoA + Acetyl-CoA. Acetyl-CoA + Butanoyl-CoA <=> CoA + 3-Oxohexanoyl-CoA (R01177, EC 2.3.1.16, 2.3.1.9). Catalysed by acetyl-CoA C-acetyltransferase: INQ41_00435, INQ41_05590; acetyl-CoA acyltransferase: INQ41_06480.
25. Butanoyl-CoA <=> Crotonoyl-CoA. Reaction R01175.
26. Crotonoyl-CoA <=> (S)-3-Hydroxybutanoyl-CoA. (S)-3-Hydroxybutanoyl-CoA <=> Crotonoyl-CoA + H2O (R03026, EC 4.2.1.150, 4.2.1.17). Catalysed by short-chain-enoyl-CoA hydratase: INQ41_09100; 3-hydroxyacyl-CoA dehydrogenase / enoyl-CoA hydratase / 3-hydroxybutyryl-CoA epimerase: INQ41_09680.
27. (S)-3-Hydroxybutanoyl-CoA <=> Acetoacetyl-CoA. (S)-3-Hydroxybutanoyl-CoA + NAD+ <=> Acetoacetyl-CoA + NADH + H+ (R01975, EC 1.1.1.35). Catalysed by 3-hydroxyacyl-CoA dehydrogenase / enoyl-CoA hydratase / 3-hydroxybutyryl-CoA epimerase: INQ41_09680; 3-hydroxyacyl-CoA dehydrogenase: INQ41_06485.
28. Acetoacetyl-CoA <=> Acetyl-CoA. 2 Acetyl-CoA <=> CoA + Acetoacetyl-CoA (R00238, EC 2.3.1.16, 2.3.1.9). Catalysed by acetyl-CoA C-acetyltransferase: INQ41_00435, INQ41_05590; acetyl-CoA acyltransferase: INQ41_06480.

## Reaction sequence 3
1. Acetyl-CoA + Oxaloacetate <=> Citrate. Citrate + CoA <=> Acetyl-CoA + H2O + Oxaloacetate (R00351, EC 2.3.3.1, 2.3.3.5). Catalysed by citrate synthase: INQ41_03130; 2-methylcitrate synthase: prpC (INQ41_02650).
2. Citrate <=> Isocitrate. Citrate <=> cis-Aconitate + H2O (R01325, EC 4.2.1.3). Catalysed by aconitate hydratase: acnA (INQ41_06575). Then: Isocitrate <=> cis-Aconitate + H2O (R01900, EC 4.2.1.3). Catalysed by aconitate hydratase: acnA. Alternatively: Citrate <=> Isocitrate (R01324, EC 4.2.1.3). Catalysed by aconitate hydratase: acnA.
3. Isocitrate <=> 2-Oxoglutarate. Isocitrate + NADP+ <=> Oxalosuccinate + NADPH + H+ (R01899, EC 1.1.1.42). Catalysed by isocitrate dehydrogenase: INQ41_13070. Then: Oxalosuccinate <=> 2-Oxoglutarate + CO2 (R00268, EC 1.1.1.42). Catalysed by isocitrate dehydrogenase: INQ41_13070. Alternatively: Isocitrate + NADP+ <=> 2-Oxoglutarate + CO2 + NADPH + H+ (R00267, EC 1.1.1.42). Catalysed by isocitrate dehydrogenase: INQ41_13070. Alternatively: Isocitrate + NAD+ <=> 2-Oxoglutarate + CO2 + NADH + H+ (R00709, EC 1.1.1.41). Catalysed by isocitrate dehydrogenase (NAD+): INQ41_09950.
4. 2-Oxoglutarate + Enzyme N6-(lipoyl)lysine => [Dihydrolipoyllysine-residue succinyltransferase] S-succinyldihydrolipoyllysine. 2-Oxoglutarate + Thiamin diphosphate <=> 3-Carboxy-1-hydroxypropyl-ThPP + CO2 (R00621, EC 1.2.4.2). Catalysed by 2-oxoglutarate dehydrogenase E1 component: INQ41_07985. Then: 3-Carboxy-1-hydroxypropyl-ThPP + Enzyme N6-(lipoyl)lysine <=> [Dihydrolipoyllysine-residue succinyltransferase] S-succinyldihydrolipoyllysine + Thiamin diphosphate (R03316, EC 1.2.4.2). Catalysed by 2-oxoglutarate dehydrogenase E1 component: INQ41_07985. Alternatively: 2-Oxoglutarate + Enzyme N6-(lipoyl)lysine <=> [Dihydrolipoyllysine-residue succinyltransferase] S-succinyldihydrolipoyllysine + CO2 (R01700, EC 1.2.4.2). Catalysed by 2-oxoglutarate dehydrogenase E1 component: INQ41_07985.
5. [Dihydrolipoyllysine-residue succinyltransferase] S-succinyldihydrolipoyllysine => Succinyl-CoA + Enzyme N6-(dihydrolipoyl)lysine. Succinyl-CoA + Enzyme N6-(dihydrolipoyl)lysine <=> CoA + [Dihydrolipoyllysine-residue succinyltransferase] S-succinyldihydrolipoyllysine (R02570, EC 2.3.1.61). Catalysed by 2-oxoglutarate dehydrogenase E2 component (dihydrolipoamide succinyltransferase): sucB (INQ41_07990).
6. Enzyme N6-(dihydrolipoyl)lysine <=> Enzyme N6-(lipoyl)lysine. Enzyme N6-(dihydrolipoyl)lysine + NAD+ <=> Enzyme N6-(lipoyl)lysine + NADH + H+ (R07618, EC 1.8.1.4). Catalysed by dihydrolipoyl dehydrogenase: INQ41_02260, lpdA (INQ41_07995), lpdA (INQ41_11515).
7. Succinyl-CoA <=> Succinate. ATP + Succinate + CoA <=> ADP + Orthophosphate + Succinyl-CoA (R00405, EC 6.2.1.5). Catalysed by succinyl-CoA synthetase alpha subunit: sucD (INQ41_02815); succinyl-CoA synthetase beta subunit: sucC (INQ41_02810). Alternatively: Succinyl-CoA + Acetate <=> Acetyl-CoA + Succinate (R10343, EC 2.8.3.18). Catalysed by succinyl-CoA:acetate CoA-transferase: INQ41_07350.
8. Succinate <=> Fumarate. Quinone + Succinate <=> Hydroquinone + Fumarate (R02164, EC 1.3.5.1). Catalysed by succinate dehydrogenase flavoprotein subunit: INQ41_08325; succinate dehydrogenase iron-sulfur subunit: INQ41_08320; succinate dehydrogenase cytochrome b subunit: sdhC (INQ41_08335); succinate dehydrogenase membrane anchor subunit: sdhD (INQ41_08330).
9. Fumarate <=> (S)-Malate. (S)-Malate <=> Fumarate + H2O (R01082, EC 4.2.1.2). Catalysed by fumarate hydratase, class I: INQ41_06055; fumarate hydratase, class II: INQ41_07965.
10. (S)-Malate <=> Oxaloacetate. (S)-Malate + NAD+ <=> Oxaloacetate + NADH + H+ (R00342, EC 1.1.1.37). Catalysed by malate dehydrogenase: INQ41_02645.

## Reaction sequence 4 (genes listed for only part of it)
1. GTP <=> Formamidopyrimidine nucleoside triphosphate. GTP + H2O <=> Formamidopyrimidine nucleoside triphosphate (R00428, EC 3.5.4.16). Catalysed by GTP cyclohydrolase IA: folE (INQ41_00205).
2. Formamidopyrimidine nucleoside triphosphate <=> 2,5-Diaminopyrimidine nucleoside triphosphate. Formamidopyrimidine nucleoside triphosphate + H2O <=> 2,5-Diaminopyrimidine nucleoside triphosphate + Formate (R05046, EC 3.5.4.16). Catalysed by GTP cyclohydrolase IA: folE.
3. 2,5-Diaminopyrimidine nucleoside triphosphate <=> 2,5-Diamino-6-(5'-triphosphoryl-3',4'-trihydroxy-2'-oxopentyl)-amino-4-oxopyrimidine (R05048, EC 3.5.4.16). Catalysed by GTP cyclohydrolase IA: folE.
4. 2,5-Diamino-6-(5'-triphosphoryl-3',4'-trihydroxy-2'-oxopentyl)-amino-4-oxopyrimidine <=> 7,8-Dihydroneopterin 3'-triphosphate. 7,8-Dihydroneopterin 3'-triphosphate + H2O <=> 2,5-Diamino-6-(5'-triphosphoryl-3',4'-trihydroxy-2'-oxopentyl)-amino-4-oxopyrimidine (R04639, EC 3.5.4.16). Catalysed by GTP cyclohydrolase IA: folE.
5. 7,8-Dihydroneopterin 3'-triphosphate <=> Dihydroneopterin phosphate. Reaction R04638.
6. Dihydroneopterin phosphate <=> 7,8-Dihydroneopterin. Reaction R04621.
* Alternative to steps 5-6: 7,8-Dihydroneopterin 3'-triphosphate <=> 7,8-Dihydroneopterin. 7,8-Dihydroneopterin 3'-triphosphate + 3 H2O <=> 7,8-Dihydroneopterin + 3 Orthophosphate (R04620, EC 3.1.3.1). Catalysed by alkaline phosphatase: INQ41_03900.
7. 7,8-Dihydroneopterin <=> 6-(Hydroxymethyl)-7,8-dihydropterin. 7,8-Dihydroneopterin <=> Glycolaldehyde + 6-(Hydroxymethyl)-7,8-dihydropterin (R03504, EC 4.1.2.25). Catalysed by 7,8-dihydroneopterin aldolase/epimerase/oxygenase: folB (INQ41_11750).
8. 6-(Hydroxymethyl)-7,8-dihydropterin <=> 6-Hydroxymethyl-7,8-dihydropterin diphosphate. ATP + 6-(Hydroxymethyl)-7,8-dihydropterin <=> AMP + 6-Hydroxymethyl-7,8-dihydropterin diphosphate (R03503, EC 2.7.6.3). Catalysed by 2-amino-4-hydroxy-6-hydroxymethyldihydropteridine diphosphokinase: folK (INQ41_08675), folK (INQ41_11740).
9. From the product of step 7: 6-(Hydroxymethyl)-7,8-dihydropterin <=> Dihydropteroate. 6-(Hydroxymethyl)-7,8-dihydropterin + 4-Aminobenzoate <=> Dihydropteroate + H2O (R03066, EC 2.5.1.15). Catalysed by dihydropteroate synthase: folP (INQ41_04035).
10. From the product of step 8: 6-Hydroxymethyl-7,8-dihydropterin diphosphate <=> Dihydropteroate. 6-Hydroxymethyl-7,8-dihydropterin diphosphate + 4-Aminobenzoate <=> Diphosphate + Dihydropteroate (R03067, EC 2.5.1.15). Catalysed by dihydropteroate synthase: folP.
11. Dihydropteroate <=> Dihydrofolate. ATP + Dihydropteroate + L-Glutamate <=> ADP + Orthophosphate + Dihydrofolate (R02237, EC 6.3.2.12, 6.3.2.17). Catalysed by dihydrofolate synthase / folylpolyglutamate synthase: folC (INQ41_02715).
12. Dihydrofolate <=> Tetrahydrofolate. Tetrahydrofolate + NAD+ <=> Dihydrofolate + NADH + H+ (R00936, EC 1.5.1.3). Catalysed by dihydrofolate reductase: INQ41_10695. Alternatively: Tetrahydrofolate + NADP+ <=> Dihydrofolate + NADPH + H+ (R00939, EC 1.5.1.3). Catalysed by dihydrofolate reductase: INQ41_10695.

## Reaction sequence 5
1. 5-Phospho-alpha-D-ribose 1-diphosphate + L-Glutamine <=> 5-Phosphoribosylamine. 5-Phosphoribosylamine + Diphosphate + L-Glutamate <=> L-Glutamine + 5-Phospho-alpha-D-ribose 1-diphosphate + H2O (R01072, EC 2.4.2.14). Catalysed by amidophosphoribosyltransferase: purF (INQ41_02730).
2. 5-Phosphoribosylamine <=> 5'-Phosphoribosylglycinamide. ATP + 5-Phosphoribosylamine + Glycine <=> ADP + Orthophosphate + 5'-Phosphoribosylglycinamide (R04144, EC 6.3.4.13). Catalysed by phosphoribosylamine---glycine ligase: purD (INQ41_01810).
3. 5'-Phosphoribosylglycinamide <=> 5'-Phosphoribosyl-N-formylglycinamide. 10-Formyltetrahydrofolate + 5'-Phosphoribosylglycinamide <=> Tetrahydrofolate + 5'-Phosphoribosyl-N-formylglycinamide (R04325, EC 2.1.2.2). Catalysed by phosphoribosylglycinamide formyltransferase 1: INQ41_04250. Alternatively: Formate + ATP + 5'-Phosphoribosylglycinamide <=> ADP + Orthophosphate + 5'-Phosphoribosyl-N-formylglycinamide (R06974, EC 6.3.1.21). Catalysed by phosphoribosylglycinamide formyltransferase 2: purT (INQ41_10130).
4. 5'-Phosphoribosyl-N-formylglycinamide <=> 2-(Formamido)-N1-(5'-phosphoribosyl)acetamidine. ATP + 5'-Phosphoribosyl-N-formylglycinamide + L-Glutamine + H2O <=> ADP + Orthophosphate + 2-(Formamido)-N1-(5'-phosphoribosyl)acetamidine + L-Glutamate (R04463, EC 6.3.5.3). Catalysed by phosphoribosylformylglycinamidine synthase: purL (INQ41_02155).
5. 2-(Formamido)-N1-(5'-phosphoribosyl)acetamidine <=> Aminoimidazole ribotide. ATP + 2-(Formamido)-N1-(5'-phosphoribosyl)acetamidine <=> ADP + Orthophosphate + Aminoimidazole ribotide (R04208, EC 6.3.3.1). Catalysed by phosphoribosylformylglycinamidine cyclo-ligase: INQ41_04255.
6. Aminoimidazole ribotide <=> 5-Carboxyamino-1-(5-phospho-D-ribosyl)imidazole. ATP + Aminoimidazole ribotide + HCO3- <=> ADP + Orthophosphate + 5-Carboxyamino-1-(5-phospho-D-ribosyl)imidazole (R07404, EC 6.3.4.18). Catalysed by 5-(carboxyamino)imidazole ribonucleotide synthase: INQ41_04545.
7. 5-Carboxyamino-1-(5-phospho-D-ribosyl)imidazole <=> 1-(5-Phospho-D-ribosyl)-5-amino-4-imidazolecarboxylate (R07405, EC 5.4.99.18). Catalysed by 5-(carboxyamino)imidazole ribonucleotide mutase: purE (INQ41_04540).
8. 1-(5-Phospho-D-ribosyl)-5-amino-4-imidazolecarboxylate <=> 1-(5'-Phosphoribosyl)-5-amino-4-(N-succinocarboxamide)-imidazole. ATP + 1-(5-Phospho-D-ribosyl)-5-amino-4-imidazolecarboxylate + L-Aspartate <=> ADP + Orthophosphate + 1-(5'-Phosphoribosyl)-5-amino-4-(N-succinocarboxamide)-imidazole (R04591, EC 6.3.2.6). Catalysed by phosphoribosylaminoimidazole-succinocarboxamide synthase: INQ41_01715.
9. 1-(5'-Phosphoribosyl)-5-amino-4-(N-succinocarboxamide)-imidazole <=> 1-(5'-Phosphoribosyl)-5-amino-4-imidazolecarboxamide. 1-(5'-Phosphoribosyl)-5-amino-4-(N-succinocarboxamide)-imidazole <=> Fumarate + 1-(5'-Phosphoribosyl)-5-amino-4-imidazolecarboxamide (R04559, EC 4.3.2.2). Catalysed by adenylosuccinate lyase: purB (INQ41_07970).
10. 1-(5'-Phosphoribosyl)-5-amino-4-imidazolecarboxamide <=> 1-(5'-Phosphoribosyl)-5-formamido-4-imidazolecarboxamide. 10-Formyltetrahydrofolate + 1-(5'-Phosphoribosyl)-5-amino-4-imidazolecarboxamide <=> Tetrahydrofolate + 1-(5'-Phosphoribosyl)-5-formamido-4-imidazolecarboxamide (R04560, EC 2.1.2.3). Catalysed by phosphoribosylaminoimidazolecarboxamide formyltransferase / IMP cyclohydrolase: purH (INQ41_01840).
11. 1-(5'-Phosphoribosyl)-5-formamido-4-imidazolecarboxamide <=> IMP. IMP + H2O <=> 1-(5'-Phosphoribosyl)-5-formamido-4-imidazolecarboxamide (R01127, EC 3.5.4.10). Catalysed by phosphoribosylaminoimidazolecarboxamide formyltransferase / IMP cyclohydrolase: purH.

## Reaction sequence 6
1. beta-D-Glucose 6-phosphate <=> D-Glucono-1,5-lactone 6-phosphate. beta-D-Glucose 6-phosphate + NADP+ <=> D-Glucono-1,5-lactone 6-phosphate + NADPH + H+ (R02736, EC 1.1.1.363, 1.1.1.49). Catalysed by glucose-6-phosphate 1-dehydrogenase: zwf (INQ41_07160). Alternatively: beta-D-Glucose 6-phosphate + NAD+ <=> D-Glucono-1,5-lactone 6-phosphate + NADH + H+ (R10907, EC 1.1.1.363). Catalysed by glucose-6-phosphate 1-dehydrogenase: zwf.
2. D-Glucono-1,5-lactone 6-phosphate <=> 6-Phospho-D-gluconate. D-Glucono-1,5-lactone 6-phosphate + H2O <=> 6-Phospho-D-gluconate (R02035, EC 3.1.1.31). Catalysed by 6-phosphogluconolactonase: pgl (INQ41_00490).
3. 6-Phospho-D-gluconate <=> D-Ribulose 5-phosphate. 6-Phospho-D-gluconate + NADP+ <=> D-Ribulose 5-phosphate + CO2 + NADPH + H+ (R01528, EC 1.1.1.44). Catalysed by 6-phosphogluconate dehydrogenase: gnd (INQ41_07125). Alternatively: 6-Phospho-D-gluconate + NAD+ <=> D-Ribulose 5-phosphate + CO2 + NADH + H+ (R10221, EC 1.1.1.343). Catalysed by 6-phosphogluconate dehydrogenase: gnd.
4. D-Ribulose 5-phosphate <=> D-Xylulose 5-phosphate (R01529, EC 5.1.3.1). Catalysed by ribulose-phosphate 3-epimerase: INQ41_01725.
5. From the product of step 3: D-Ribulose 5-phosphate <=> D-Ribose 5-phosphate. D-Ribose 5-phosphate <=> D-Ribulose 5-phosphate (R01056, EC 5.3.1.6). Catalysed by ribose 5-phosphate isomerase A: rpiA (INQ41_03010).
6. D-Ribose 5-phosphate + D-Xylulose 5-phosphate <=> Sedoheptulose 7-phosphate + D-Glyceraldehyde 3-phosphate. Sedoheptulose 7-phosphate + D-Glyceraldehyde 3-phosphate <=> D-Ribose 5-phosphate + D-Xylulose 5-phosphate (R01641, EC 2.2.1.1). Catalysed by transketolase: tkt (INQ41_03205), tkt (INQ41_07140).
7. Sedoheptulose 7-phosphate + D-Glyceraldehyde 3-phosphate <=> D-Erythrose 4-phosphate + D-Fructose 6-phosphate (R08575, EC 2.2.1.2). Catalysed by transaldolase: tal (INQ41_07155).
8. D-Erythrose 4-phosphate + D-Xylulose 5-phosphate <=> D-Fructose 6-phosphate + D-Glyceraldehyde 3-phosphate. D-Fructose 6-phosphate + D-Glyceraldehyde 3-phosphate <=> D-Erythrose 4-phosphate + D-Xylulose 5-phosphate (R01067, EC 2.2.1.1). Catalysed by transketolase: tkt.
9. D-Fructose 6-phosphate <=> alpha-D-Glucose 6-phosphate. alpha-D-Glucose 6-phosphate <=> D-Fructose 6-phosphate (R13199, EC 5.3.1.9). Catalysed by glucose-6-phosphate isomerase: pgi (INQ41_07150).
10. alpha-D-Glucose 6-phosphate <=> beta-D-Glucose 6-phosphate (R02739, EC 5.3.1.9). Catalysed by glucose-6-phosphate isomerase: pgi.

## Reaction sequence 7
1. Pyruvate <=> (S)-2-Acetolactate. (S)-2-Acetolactate + CO2 <=> 2 Pyruvate (R00226, EC 2.2.1.6). Catalysed by acetolactate synthase I/II/III large subunit: INQ41_02870; acetolactate synthase II small subunit: INQ41_02865.
2. (S)-2-Acetolactate <=> 3-Hydroxy-3-methyl-2-oxobutanoic acid (R05071, EC 1.1.1.86). Catalysed by ketol-acid reductoisomerase: ilvC (INQ41_02875).
3. 3-Hydroxy-3-methyl-2-oxobutanoic acid => (R)-2,3-Dihydroxy-3-methylbutanoate. (R)-2,3-Dihydroxy-3-methylbutanoate + NADP+ <=> 3-Hydroxy-3-methyl-2-oxobutanoic acid + NADPH + H+ (R04440, EC 1.1.1.86). Catalysed by ketol-acid reductoisomerase: ilvC.
* Alternative to steps 2-3: (S)-2-Acetolactate => (R)-2,3-Dihydroxy-3-methylbutanoate. (R)-2,3-Dihydroxy-3-methylbutanoate + NADP+ <=> (S)-2-Acetolactate + NADPH + H+ (R04439, EC 1.1.1.86). Catalysed by ketol-acid reductoisomerase: ilvC.
4. (R)-2,3-Dihydroxy-3-methylbutanoate <=> 3-Methyl-2-oxobutanoic acid. (R)-2,3-Dihydroxy-3-methylbutanoate <=> 3-Methyl-2-oxobutanoic acid + H2O (R04441, EC 4.2.1.9). Catalysed by dihydroxy-acid dehydratase: INQ41_02880.
5. 3-Methyl-2-oxobutanoic acid <=> L-Valine. L-Valine + 2-Oxoglutarate <=> 3-Methyl-2-oxobutanoic acid + L-Glutamate (R01214, EC 2.6.1.42). Catalysed by branched-chain amino acid aminotransferase: INQ41_02860.
6. New starting compound: 2-Oxobutanoate <=> (S)-2-Aceto-2-hydroxybutanoate. Pyruvate + 2-Oxobutanoate <=> (S)-2-Aceto-2-hydroxybutanoate + CO2 (R08648, EC 2.2.1.6). Catalysed by acetolactate synthase I/II/III large subunit: INQ41_02870; acetolactate synthase II small subunit: INQ41_02865.
7. (S)-2-Aceto-2-hydroxybutanoate <=> (R)-3-Hydroxy-3-methyl-2-oxopentanoate (R05069, EC 1.1.1.86). Catalysed by ketol-acid reductoisomerase: ilvC.
8. (R)-3-Hydroxy-3-methyl-2-oxopentanoate => (R)-2,3-Dihydroxy-3-methylpentanoate. (R)-2,3-Dihydroxy-3-methylpentanoate + NADP+ <=> (R)-3-Hydroxy-3-methyl-2-oxopentanoate + NADPH + H+ (R05068, EC 1.1.1.86). Catalysed by ketol-acid reductoisomerase: ilvC.

The pathway described above: Metabolic pathways - Novilysobacter ciconiae
KEGG pathway lcic01100
Class: Pathway map
